Tyrosine, Tryptophan, and Phenylalanine Metabolism in an organism or community that the file does not name
Subsystem of GCF_016027455.1 (allons42/eBiota), a genome-scale metabolic model of an organism or community that the file does not name. It holds 18 reactions and 32 genes.
The model file names no subsystems; reactions are grouped by the subsystem or pathway that their identifiers have in BiGG, VMH, KEGG or MetaCyc, so a group may be only a fragment of its pathway.

1. 3-deoxy-D-arabino-heptulosonate 7-phosphate synthetase, EC 2.5.1.54
   D-Erythrose 4-phosphate + H2O + Phosphoenolpyruvate → 2-Dehydro-3-deoxy-D-arabino-heptonate 7-phosphate + Phosphate  (cytosol)
   Genes: WP_006025353.1 or WP_006027060.1

2. 3-dehydroquinate synthase, EC 4.2.3.4
   2-Dehydro-3-deoxy-D-arabino-heptonate 7-phosphate → 3-Dehydroquinate + Phosphate  (cytosol)
   Genes: WP_006029317.1

3. 3-dehydroquinate dehydratase, irreversible, EC 4.2.1.10
   3-Dehydroquinate → 3-Dehydroshikimate + H2O  (cytosol)
   Genes: WP_006025208.1 or WP_009914313.1

4. Shikimate dehydrogenase, EC 1.1.1.282
   3-Dehydroshikimate + H+ + NADPH ⇌ NADP+ + Shikimate  (cytosol)
   Genes: WP_006025214.1 or WP_006028974.1

5. Shikimate kinase, EC 2.7.1.71
   ATP + Shikimate → ADP + H+ + Shikimate 5-phosphate  (cytosol)
   Genes: WP_009913817.1

6. 3-phosphoshikimate 1-carboxyvinyltransferase, EC 2.5.1.19
   Phosphoenolpyruvate + Shikimate 5-phosphate ⇌ 5-O-(1-Carboxyvinyl)-3-phosphoshikimate + Phosphate  (cytosol)
   Genes: WP_043282023.1 or WP_197417872.1

7. Chorismate synthase, EC 4.2.3.5
   5-O-(1-Carboxyvinyl)-3-phosphoshikimate → Chorismate + Phosphate  (cytosol)
   Genes: WP_006026498.1

8. Anthranilate synthase, EC 4.1.3.27
   Chorismate + L-Glutamine → Anthranilate + L-Glutamate + H+ + Pyruvate  (cytosol)
   Genes: WP_006025649.1 or WP_006029805.1 or WP_010676304.1 or (WP_006029804.1 and WP_006029805.1)

9. Anthranilate phosphoribosyltransferase, EC 2.4.2.18
   Anthranilate + 5-Phospho-alpha-D-ribose 1-diphosphate → Diphosphate + N-(5-Phospho-D-ribosyl)anthranilate  (cytosol)
   Genes: WP_006029806.1 or WP_010676304.1

10. Phosphoribosylanthranilate isomerase (irreversible), EC 5.3.1.24
   N-(5-Phospho-D-ribosyl)anthranilate → 1-(2-Carboxyphenylamino)-1-deoxy-D-ribulose 5-phosphate  (cytosol)
   Genes: WP_006028622.1

11. Indole-3-glycerol-phosphate synthase, EC 4.1.1.48
   1-(2-Carboxyphenylamino)-1-deoxy-D-ribulose 5-phosphate + H+ → C'-(3-Indolyl)-glycerol 3-phosphate + CO2 + H2O  (cytosol)
   Genes: WP_006029807.1

12. Tryptophan synthase (indoleglycerol phosphate), EC 4.2.1.20
   C'-(3-Indolyl)-glycerol 3-phosphate + L-Serine → Glyceraldehyde 3-phosphate + H2O + L-Tryptophan  (cytosol)
   Genes: WP_006028623.1 or WP_009915661.1 or (WP_006028623.1 and WP_009915661.1)

13. Tryptophan synthase (indoleglycerol phosphate), EC 4.2.1.20
   C'-(3-Indolyl)-glycerol 3-phosphate → Glyceraldehyde 3-phosphate + Indole  (cytosol)
   Genes: WP_006028623.1

14. Tryptophan synthase (indole), EC 4.2.1.20
   Indole + L-Serine → H2O + L-Tryptophan  (cytosol)
   Genes: WP_006028623.1

15. Phenylalanine transaminase, EC 2.6.1.9
   2-Oxoglutarate + L-Phenylalanine ⇌ L-Glutamate + Phenylpyruvate  (cytosol)
   Genes: WP_006025129.1 or WP_006026297.1 or WP_006027353.1 or WP_006027522.1 or WP_006027930.1 or WP_006028481.1 or WP_006028588.1 or WP_006028841.1 or WP_006029639.1 or WP_009911362.1

16. Tyrosine transaminase, EC 2.6.1.1, 2.6.1.5, 2.6.1.57
   2-Oxoglutarate + L-Tyrosine ⇌ 3-(4-Hydroxyphenyl)pyruvate + L-Glutamate  (cytosol)
   Genes: WP_006025129.1 or WP_006026297.1 or WP_006027353.1 or WP_006027522.1 or WP_006028481.1 or WP_006028588.1 or WP_006029639.1

17. Chorismate mutase, EC 5.4.99.5
   Chorismate → Prephenate  (cytosol)
   Genes: WP_006025627.1 or WP_006025713.1

18. Prephenate dehydratase, EC 4.2.1.91
   H+ + Prephenate → CO2 + H2O + Phenylpyruvate  (cytosol)
   Genes: WP_006025713.1